Cardiolipin Biosynthesis CL(22:5(4Z,7Z,10Z,13Z,16Z)/16:1(9Z)/22:6(4Z,7Z,10Z,13Z,16Z,19Z)/18:4(6Z,9Z,12Z,15Z)) (SMP0236917)

Organism: Homo sapiens
Category: Metabolite Pathway / Metabolic

Summary:
Cardiolipin (CL) is an important component of the inner mitochondrial membrane where it constitutes about 20% of the total lipid composition. It is essential for the optimal function of numerous enzymes that are involved in mitochondrial energy metabolism (Wikipedia). Cardiolipin biosynthesis occurs mainly in the mitochondria, but there also exists an alternative synthesis route for CDP-diacylglycerol that takes place in the endoplasmic reticulum. This second route may supplement this pathway. All membrane-localized enzymes are coloured dark green in the image. First, dihydroxyacetone phosphate (or glycerone phosphate) from glycolysis is used by the cytosolic enzyme glycerol-3-phosphate dehydrogenase [NAD(+)] to synthesize sn-glycerol 3-phosphate. Second, the mitochondrial outer membrane enzyme glycerol-3-phosphate acyltransferase esterifies an acyl-group to the sn-1 position of sn-glycerol 3-phosphate to form 1-acyl-sn-glycerol 3-phosphate (lysophosphatidic acid or LPA). Third, the enzyme 1-acyl-sn-glycerol-3-phosphate acyltransferase converts LPA into phosphatidic acid (PA or 1,2-diacyl-sn-glycerol 3-phosphate) by esterifying an acyl-group to the sn-2 position of the glycerol backbone. PA is then transferred to the inner mitochondrial membrane to continue cardiolipin synthesis. Fourth, magnesium-dependent phosphatidate cytidylyltransferase catalyzes the conversion of PA into CDP-diacylglycerol. Fifth, CDP-diacylglycerol--glycerol-3-phosphate 3-phosphatidyltransferase synthesizes phosphatidylglycerophosphate (PGP). Sixth, phosphatidylglycerophosphatase and protein-tyrosine phosphatase dephosphorylates PGP to form phosphatidylglycerol (PG). Last, cardiolipin synthase catalyzes the synthesis of cardiolipin by transferring a phosphatidyl group from a second CDP-diacylglycerol to PG. It requires a divalent metal cation cofactor.

Reactions among these elements:
1. Dihydroxyacetone phosphate + NADH => Glycerol 3-phosphate + NAD; catalyst: Glycerol-3-phosphate dehydrogenase [NAD(+)], cytoplasmic (GPD1)
2. Osbondoyl-CoA + Glycerol 3-phosphate => Coenzyme A + LysoPA(22:5(4Z,7Z,10Z,13Z,16Z)/0:0); catalyst: Glycerol-3-phosphate acyltransferase (GPAM)
3. LysoPA(22:5(4Z,7Z,10Z,13Z,16Z)/0:0) + Palmitoleyl-CoA => PA(22:5(4Z,7Z,10Z,13Z,16Z)/16:1(9Z)) + Coenzyme A; catalyst: 1-Acyl-sn-glycerol-3-phosphate acyltransferase epsilon (AGPAT5)
4. Cytidine triphosphate + PA(22:5(4Z,7Z,10Z,13Z,16Z)/16:1(9Z)) => Pyrophosphate + CDP-DG(22:5(4Z,7Z,10Z,13Z,16Z)/16:1(9Z)); catalyst: Phosphatidate cytidylyltransferase 2 (CDS2)
5. CDP-DG(22:5(4Z,7Z,10Z,13Z,16Z)/16:1(9Z)) + Glycerol 3-phosphate => PGP(22:5(4Z,7Z,10Z,13Z,16Z)/16:1(9Z)) + Cytidine monophosphate; catalyst: CDP-diacylglycerol--glycerol-3-phosphate 3-phosphatidyltransferase, mitochondrial (PGS1)

Proteins:
Glycerol-3-phosphate dehydrogenase [NAD(+)], cytoplasmic (GPD1, P21695); 1-Acyl-sn-glycerol-3-phosphate acyltransferase epsilon (AGPAT5, Q9NUQ2); Phosphatidate cytidylyltransferase 2 (CDS2, O95674); CDP-diacylglycerol--glycerol-3-phosphate 3-phosphatidyltransferase, mitochondrial (PGS1, Q32NB8); Phosphatidylglycerophosphatase and protein-tyrosine phosphatase 1 (PTPMT1, Q8WUK0); Cardiolipin synthase (CRLS1, Q9UJA2); Glycerol-3-phosphate acyltransferase

Genes in the diagram:
GPAM

Metabolites:
CDP-DG(22:5(4Z,7Z,10Z,13Z,16Z)/16:1(9Z)); Coenzyme A; Cytidine monophosphate; Cytidine triphosphate; Dihydroxyacetone phosphate; Glycerol 3-phosphate; Hydrogen Ion; LysoPA(22:5(4Z,7Z,10Z,13Z,16Z)/0:0); NAD; NADH; Osbondoyl-CoA; PA(22:5(4Z,7Z,10Z,13Z,16Z)/16:1(9Z)); Palmitoleyl-CoA; PG(16:0/16:0); PGP(22:5(4Z,7Z,10Z,13Z,16Z)/16:1(9Z)); Phosphate; Pyrophosphate; Water

References:
PMID 16678169, PMID 21173190, PMID 22409430, PMID 18238778, PMID 16460752, PMID 24549054, PMID 7772607, PMID 14702039, PMID 17974005